One subsystem of Path2Models BMID000000140597, a genome-scale metabolic model of Treponema pallidum (strain Nichols): 1 reaction and 1 gene.
The model assigns no subsystems; reactions are grouped by the KEGG pathway of their KEGG reaction, so a group may be only a fragment of its pathway. Arrows are two-way because the pipeline did not curate directions.

1. acyl-CoA:1-acyl-sn-glycerol-3-phosphate 2-O-acyltransferase, EC 2.3.1.51
   a 1,2-diacylglycerol-3-phosphate + CoA <=> 1-acyl-sn-glycerol 3-phosphate + acyl-CoA  (intracellular)
   Genes: TP0361
   KEGG R02241

Subsystem: Glycerolipid metabolism